Path2Models BMID000000141262: Fatty acid biosynthesis
Organism: Zymomonas mobilis subsp. mobilis (strain ATCC 31821 / ZM4 / CP4)
42 reactions and 12 genes.
The model assigns no subsystems; reactions are grouped by the KEGG pathway of their KEGG reaction, so a group may be only a fragment of its pathway. Arrows are two-way because the pipeline did not curate directions.

1. Hexadecanoyl-[acyl-carrier protein]:malonyl-CoA C-acyltransferase(decarboxylating, oxoacyl- and enoyl-reducing), EC 1.3.1.9, 2.3.1.86
   H(+) + NADH(2-) + trans-Hexadec-2-enoyl-[acp] ⇌ NAD(+) + palmitoyl-[acyl-carrier protein]  (intracellular)
   Genes: ZMO1652 or ZMO1692

2. R07762, EC 2.3.1.179, 2.3.1.199, 2.3.1.41
   CO(2) + 3-Oxostearoyl-[acp] + holo-[acyl-carrier protein] ⇌ carboxyacetyl-[acyl-carrier protein] + palmitoyl-[acyl-carrier protein]  (intracellular)
   Genes: ZMO1278

3. Hexadecanoyl-[acyl-carrier protein:malonyl-CoA C-acyltransferase(decarboxylating, oxoacyl- and enoyl-reducing and thioester-hydrolysing), EC 1.3.1.10, 2.3.1.85
   H(+) + trans-Hexadec-2-enoyl-[acp] + NADPH ⇌ NADP(+) + palmitoyl-[acyl-carrier protein]  (intracellular)
   Genes: ZMO1652 or ZMO1692

4. R07763, EC 1.1.1.100
   H(+) + 3-Oxostearoyl-[acp] + NADPH ⇌ 3-Hydroxyoctadecanoyl-[acp] + NADP(+)  (intracellular)
   Genes: ZMO1222 or ZMO1946

5. R07764, EC 4.2.1.134
   H2O + (2E)-Octadecenoyl-[acp] ⇌ 3-Hydroxyoctadecanoyl-[acp]  (intracellular)
   Genes: ZMO1146

6. (3R)-3-Hydroxypalmitoyl-[acyl-carrier-protein]:NADP+ oxidoreductase, EC 1.1.1.100, 2.3.1.85, 2.3.1.86
   H(+) + 3-oxopalmitoyl-[acyl-carrier protein] + NADPH ⇌ (3R)-3-Hydroxypalmitoyl-[acyl-carrier protein] + NADP(+)  (intracellular)
   Genes: ZMO1222 or ZMO1946

7. (3R)-3-Hydroxypalmitoyl-[acyl-carrier-protein] hydro-lyase, EC 2.3.1.85, 2.3.1.86, 4.2.1.59, 4.2.1.61
   H2O + trans-Hexadec-2-enoyl-[acp] ⇌ (3R)-3-Hydroxypalmitoyl-[acyl-carrier protein]  (intracellular)
   Genes: ZMO1146

8. (3R)-3-Hydroxytetradecanoyl-[acyl-carrier-protein]:NADP+ oxidoreductase, EC 1.1.1.100, 2.3.1.85, 2.3.1.86
   H(+) + 3-Oxotetradecanoyl-[acp] + NADPH ⇌ (3R)-3-Hydroxytetradecanoyl-[acyl-carrier protein] + NADP(+)  (intracellular)
   Genes: ZMO1222 or ZMO1946

9. (3R)-3-Hydroxypalmitoyl-[acyl-carrier-protein] hydro-lyase, EC 2.3.1.85, 2.3.1.86, 4.2.1.59, 4.2.1.61
   H2O + trans-Tetradec-2-enoyl-[acp] ⇌ (3R)-3-Hydroxytetradecanoyl-[acyl-carrier protein]  (intracellular)
   Genes: ZMO1146

10. (3R)-3-Hydroxydodecanoyl-[acyl-carrier-protein]:NADP+ oxidoreductase, EC 1.1.1.100, 2.3.1.85, 2.3.1.86
   H(+) + 3-Oxododecanoyl-[acp] + NADPH ⇌ (R)-3-Hydroxydodecanoyl-[acp] + NADP(+)  (intracellular)
   Genes: ZMO1222 or ZMO1946

11. (3R)-3-Hydroxybutanoyl-[acyl-carrier-protein] hydro-lyase, EC 2.3.1.85, 2.3.1.86, 4.2.1.58, 4.2.1.59, 4.2.1.60, 4.2.1.61
   H2O + trans-Dodec-2-enoyl-[acp] ⇌ (R)-3-Hydroxydodecanoyl-[acp]  (intracellular)
   Genes: ZMO1146

12. (3R)-3-Hydroxydecanoyl-[acyl-carrier-protein]:NADP+ oxidoreductase, EC 1.1.1.100, 2.3.1.85, 2.3.1.86
   H(+) + 3-Oxodecanoyl-[acp] + NADPH ⇌ (3R)-3-Hydroxydecanoyl-[acyl-carrier protein] + NADP(+)  (intracellular)
   Genes: ZMO1222 or ZMO1946

13. (3R)-3-Hydroxybutanoyl-[acyl-carrier-protein] hydro-lyase, EC 2.3.1.85, 2.3.1.86, 4.2.1.58, 4.2.1.59, 4.2.1.60, 4.2.1.61
   H2O + trans-Dec-2-enoyl-[acp] ⇌ (3R)-3-Hydroxydecanoyl-[acyl-carrier protein]  (intracellular)
   Genes: ZMO1146

14. (3R)-3-Hydroxyoctanoyl-[acyl-carrier-protein]:NADP+ oxidoreductase, EC 1.1.1.100, 2.3.1.85, 2.3.1.86
   H(+) + 3-Oxooctanoyl-[acp] + NADPH ⇌ (3R)-3-Hydroxyoctanoyl-[acyl-carrier protein] + NADP(+)  (intracellular)
   Genes: ZMO1222 or ZMO1946

15. (3R)-3-Hydroxybutanoyl-[acyl-carrier-protein] hydro-lyase, EC 2.3.1.85, 2.3.1.86, 4.2.1.58, 4.2.1.59, 4.2.1.61
   H2O + trans-Oct-2-enoyl-[acp] ⇌ (3R)-3-Hydroxyoctanoyl-[acyl-carrier protein]  (intracellular)
   Genes: ZMO1146

16. (3R)-3-Hydroxyhexanoyl-[acyl-carrier-protein]:NADP+ oxidoreductase, EC 1.1.1.100, 2.3.1.85, 2.3.1.86
   H(+) + 3-Oxohexanoyl-[acp] + NADPH ⇌ (R)-3-Hydroxyhexanoyl-[acp] + NADP(+)  (intracellular)
   Genes: ZMO1222 or ZMO1946

17. (3R)-3-Hydroxybutanoyl-[acyl-carrier-protein] hydro-lyase, EC 2.3.1.85, 2.3.1.86, 4.2.1.58, 4.2.1.59
   H2O + trans-Hex-2-enoyl-[acp] ⇌ (R)-3-Hydroxyhexanoyl-[acp]  (intracellular)
   Genes: ZMO1146

18. (3R)-3-Hydroxybutanoyl-[acyl-carrier protein]:NADP+ oxidoreductase, EC 1.1.1.100, 2.3.1.85, 2.3.1.86
   H(+) + acetoacetyl-[acyl-carrier protein] + NADPH ⇌ NADP(+) + (3R)-3-Hydroxybutanoyl-[acyl-carrier protein]  (intracellular)
   Genes: ZMO1222 or ZMO1946

19. (3R)-3-Hydroxybutanoyl-[acyl-carrier-protein] hydro-lyase, EC 4.2.1.58, 4.2.1.59
   H2O + But-2-enoyl-[acyl-carrier protein] ⇌ (3R)-3-Hydroxybutanoyl-[acyl-carrier protein]  (intracellular)
   Genes: ZMO1146

20. Tetradecanoyl-[acyl-carrier protein]:malonyl-CoA C-acyltransferase(decarboxylating, oxoacyl- and enoyl-reducing and thioester-hydrolysing), EC 1.3.1.10, 2.3.1.85
   H(+) + trans-Tetradec-2-enoyl-[acp] + NADPH ⇌ NADP(+) + myristoyl-[acyl-carrier protein]  (intracellular)
   Genes: ZMO1652 or ZMO1692

21. Tetradecanoyl-[acyl-carrier protein]:malonyl-CoA C-acyltransferase(decarboxylating, oxoacyl- and enoyl-reducing), EC 1.3.1.9, 2.3.1.86
   H(+) + NADH(2-) + trans-Tetradec-2-enoyl-[acp] ⇌ myristoyl-[acyl-carrier protein] + NAD(+)  (intracellular)
   Genes: ZMO1652 or ZMO1692

22. Tetradecanoyl-[acyl-carrier protein]:malonyl-[acyl-carrier-protein] C-acyltransferase (decarboxylating), EC 2.3.1.179, 2.3.1.180, 2.3.1.41, 2.3.1.85, 2.3.1.86
   CO(2) + 3-oxopalmitoyl-[acyl-carrier protein] + holo-[acyl-carrier protein] ⇌ carboxyacetyl-[acyl-carrier protein] + myristoyl-[acyl-carrier protein]  (intracellular)
   Genes: ZMO1278

23. Acyl-[acyl-carrier-protein]:malonyl-[acyl-carrier-protein] C-acyltransferase (decarboxylating), EC 2.3.1.179, 2.3.1.180, 2.3.1.41, 2.3.1.85, 2.3.1.86
   acetyl-[acyl-carrier protein] + carboxyacetyl-[acyl-carrier protein] ⇌ acetoacetyl-[acyl-carrier protein] + CO(2) + holo-[acyl-carrier protein]  (intracellular)
   Genes: ZMO1899 or ZMO1278

24. acetyl-CoA:[acyl-carrier-protein] S-acetyltransferase, EC 2.3.1.179, 2.3.1.180, 2.3.1.38, 2.3.1.41, 2.3.1.85, 2.3.1.86
   CoA + acetyl-[acyl-carrier protein] ⇌ acetyl-CoA(4-) + holo-[acyl-carrier protein]  (intracellular)
   Genes: ZMO1899

25. dodecanoyl-[acyl-carrier-protein]:malonyl-[acyl-carrier-protein] C-acyltransferase (decarboxylating), EC 2.3.1.179, 2.3.1.180, 2.3.1.41, 2.3.1.85, 2.3.1.86
   CO(2) + 3-Oxotetradecanoyl-[acp] + holo-[acyl-carrier protein] ⇌ carboxyacetyl-[acyl-carrier protein] + a dodecanoyl-[acp]  (intracellular)
   Genes: ZMO1278

26. Dodecanoyl-[acyl-carrier protein]:malonyl-CoA C-acyltransferase(decarboxylating, oxoacyl- and enoyl-reducing), EC 1.3.1.9, 2.3.1.86
   H(+) + NADH(2-) + trans-Dodec-2-enoyl-[acp] ⇌ a dodecanoyl-[acp] + NAD(+)  (intracellular)
   Genes: ZMO1652 or ZMO1692

27. Dodecanoyl-[acyl-carrier protein]: malonyl-CoA C-acyltransferase(decarboxylating, oxoacyl- and enoyl-reducing and thioester-hydrolysing), EC 1.3.1.10, 2.3.1.85
   H(+) + trans-Dodec-2-enoyl-[acp] + NADPH ⇌ NADP(+) + a dodecanoyl-[acp]  (intracellular)
   Genes: ZMO1652 or ZMO1692

28. Decanoyl-[acyl-carrier protein]:malonyl-CoA C-acyltransferase(decarboxylating, oxoacyl- and enoyl-reducing and thioester-hydrolysing), EC 1.3.1.10, 2.3.1.85
   H(+) + trans-Dec-2-enoyl-[acp] + NADPH ⇌ decanoyl-[acyl-carrier protein] + NADP(+)  (intracellular)
   Genes: ZMO1652 or ZMO1692

29. Decanoyl-[acyl-carrier protein]:malonyl-CoA C-acyltransferase(decarboxylating, oxoacyl- and enoyl-reducing), EC 1.3.1.9, 2.3.1.86
   H(+) + NADH(2-) + trans-Dec-2-enoyl-[acp] ⇌ decanoyl-[acyl-carrier protein] + NAD(+)  (intracellular)
   Genes: ZMO1652 or ZMO1692

30. Decanoyl-[acyl-carrier protein]:malonyl-[acyl-carrier-protein] C-acyltransferase (decarboxylating), EC 2.3.1.179, 2.3.1.180, 2.3.1.41, 2.3.1.85, 2.3.1.86
   CO(2) + 3-Oxododecanoyl-[acp] + holo-[acyl-carrier protein] ⇌ decanoyl-[acyl-carrier protein] + carboxyacetyl-[acyl-carrier protein]  (intracellular)
   Genes: ZMO1278

31. Octanoyl-[acyl-carrier protein]:malonyl-[acyl-carrier-protein] C-acyltransferase (decarboxylating), EC 2.3.1.179, 2.3.1.180, 2.3.1.41, 2.3.1.85, 2.3.1.86
   CO(2) + 3-Oxodecanoyl-[acp] + holo-[acyl-carrier protein] ⇌ carboxyacetyl-[acyl-carrier protein] + octanoyl-[acyl-carrier protein]  (intracellular)
   Genes: ZMO1278

32. hexanoyl-[acyl-carrier protein]:malonyl-[acyl-carrier-protein] C-acyltransferase (decarboxylating), EC 2.3.1.179, 2.3.1.180, 2.3.1.41, 2.3.1.85, 2.3.1.86
   CO(2) + 3-Oxooctanoyl-[acp] + holo-[acyl-carrier protein] ⇌ carboxyacetyl-[acyl-carrier protein] + Hexanoyl-[acp]  (intracellular)
   Genes: ZMO1278

33. Hexanoyl-[acyl-carrier protein]:malonyl-CoA C-acyltransferase(decarboxylating, oxoacyl- and enoyl-reducing), EC 1.3.1.9, 2.3.1.86
   H(+) + NADH(2-) + trans-Hex-2-enoyl-[acp] ⇌ Hexanoyl-[acp] + NAD(+)  (intracellular)
   Genes: ZMO1652 or ZMO1692

34. Hexanoyl-[acyl-carrier protein]:oxoacyl- and enoyl-reducing and thioester-hydrolysing), EC 1.3.1.10, 2.3.1.85
   H(+) + trans-Hex-2-enoyl-[acp] + NADPH ⇌ Hexanoyl-[acp] + NADP(+)  (intracellular)
   Genes: ZMO1652 or ZMO1692

35. Octanoyl-[acyl-carrier protein]:malonyl-CoA C-acyltransferase(decarboxylating, oxoacyl- and enoyl-reducing and thioester-hydrolysing), EC 1.3.1.10, 2.3.1.85
   H(+) + trans-Oct-2-enoyl-[acp] + NADPH ⇌ NADP(+) + octanoyl-[acyl-carrier protein]  (intracellular)
   Genes: ZMO1652 or ZMO1692

36. Butyryl-[acyl-carrier protein]:malonyl-CoA C-acyltransferase(decarboxylating, oxoacyl- and enoyl-reducing and thioester-hydrolysing), EC 1.3.1.10
   H(+) + But-2-enoyl-[acyl-carrier protein] + NADPH ⇌ Butyryl-[acp] + NADP(+)  (intracellular)
   Genes: ZMO1652 or ZMO1692

37. Butyryl-[acyl-carrier protein]:malonyl-CoA C-acyltransferase(decarboxylating, oxoacyl- and enoyl-reducing), EC 1.3.1.9, 2.3.1.86
   H(+) + NADH(2-) + But-2-enoyl-[acyl-carrier protein] ⇌ Butyryl-[acp] + NAD(+)  (intracellular)
   Genes: ZMO1652 or ZMO1692

38. butyryl-[acyl-carrier protein]:malonyl-[acyl-carrier-protein] C-acyltransferase (decarboxylating), EC 2.3.1.179, 2.3.1.180, 2.3.1.41, 2.3.1.85, 2.3.1.86
   CO(2) + 3-Oxohexanoyl-[acp] + holo-[acyl-carrier protein] ⇌ carboxyacetyl-[acyl-carrier protein] + Butyryl-[acp]  (intracellular)
   Genes: ZMO1278

39. Malonyl-CoA:[acyl-carrier-protein] S-malonyltransferase, EC 2.3.1.0, 2.3.1.39, 2.3.1.85, 2.3.1.86
   CoA + carboxyacetyl-[acyl-carrier protein] ⇌ malonyl-CoA(5-) + holo-[acyl-carrier protein]  (intracellular)
   Genes: ZMO1223

40. Acetyl-CoA:carbon-dioxide ligase (ADP-forming), EC 6.4.1.2
   H(+) + malonyl-CoA(5-) + ADP + phosphate ⇌ acetyl-CoA(4-) + ATP + bicarbonate  (intracellular)
   Genes: ZMO0583 or ZMO0599 or ZMO0735 or ZMO0736

41. Octanoyl-[acyl-carrier protein]:malonyl-CoA C-acyltransferase(decarboxylating, oxoacyl- and enoyl-reducing), EC 1.3.1.9, 2.3.1.86
   H(+) + NADH(2-) + trans-Oct-2-enoyl-[acp] ⇌ NAD(+) + octanoyl-[acyl-carrier protein]  (intracellular)
   Genes: ZMO1652 or ZMO1692

42. R07765, EC 1.3.1.93
   H(+) + NADH(2-) + (2E)-Octadecenoyl-[acp] ⇌ Octadecanoyl-[acyl-carrier protein] + NAD(+)  (intracellular)
   Genes: ZMO1692 or ZMO1652

Genes: ZMO1652, ZMO1692, ZMO1146, ZMO1278, ZMO1222, ZMO1946, ZMO1899, ZMO1223, ZMO0583, ZMO0599, ZMO0735, ZMO0736